L_lactis_NZ9000 (DriesClose/Validation-PaRMMoSaHN): cyanide detoxification I
Organism: an organism or community that the file does not name
3 reactions and 1 gene.

1. Cysteine hydrogen-sulfide-lyase (adding HCN), EC 4.4.1.9
   HCN + Cysteine ⇌ H+ + H2S + L-3-Cyanoalanine  (cytosol)
   Genes: KDHFCO_02640

2. L-cysteine hydrogen-sulfide-lyase (adding HCN), EC 4.4.1.9
   L-Cysteine + HCN → H+ + H2S + L-3-Cyanoalanine  (cytosol)
   Genes: KDHFCO_02640

3. Cysteine hydrogen-sulfide-lyase (adding HCN), EC 4.4.1.9
   HCN + D-Cysteine → H+ + H2S + L-3-Cyanoalanine  (cytosol)
   Genes: KDHFCO_02640